AGORA2 Escherichia coli PA31: Fatty acid oxidation
Organism: Escherichia coli PA31
10 reactions and 10 genes.

1. acetyl-CoA C-acyltransferase (butanoyl-CoA) (r) (ACACT2r), EC 2.3.1.16
   Acetyl-CoA + Butanoyl-CoA <=> 3-Oxohexanoyl-CoA + CoA  (cytosol)
   Genes: (ECPA31_RS10395 or ECPA31_RS02800) or (ECPA31_RS02800 or ECPA31_RS10395 or ECPA31_RS07885)
   MetaNetX MNXR343

2. acetyl-CoA C-acyltransferase (hexanoyl-CoA) (r) (ACACT3r), EC 2.3.1.16
   Acetyl-CoA + Hexanoyl-CoA (n-C6:0CoA) <=> 3-Oxooctanoyl-CoA + CoA  (cytosol)
   Genes: ECPA31_RS10395 or ECPA31_RS02800
   MetaNetX MNXR344

3. acetyl-CoA C-acyltransferase (octanoyl-CoA) (r) (ACACT4r), EC 2.3.1.16
   Acetyl-CoA + Octanoyl-CoA (n-C8:0CoA) <=> 3-Oxodecanoyl-CoA + CoA  (cytosol)
   Genes: ECPA31_RS10395 or ECPA31_RS02800
   MetaNetX MNXR345

4. acetyl-CoA C-acyltransferase (decanoyl-CoA) (r) (ACACT5r), EC 2.3.1.16
   Acetyl-CoA + Decanoyl-CoA (n-C10:0CoA) <=> 3-Oxododecanoyl-CoA + CoA  (cytosol)
   Genes: ECPA31_RS10395 or ECPA31_RS02800
   MetaNetX MNXR346

5. acetyl-CoA C-acyltransferase (dodecanoyl-CoA) (r) (ACACT6r), EC 2.3.1.16
   Acetyl-CoA + Dodecanoyl-CoA (n-C12:0CoA) <=> 3-Oxotetradecanoyl-CoA + CoA  (cytosol)
   Genes: ECPA31_RS10395 or ECPA31_RS02800
   MetaNetX MNXR347

6. acetyl-CoA C-acyltransferase (tetradecanoyl-CoA) (r) (ACACT7r), EC 2.3.1.16
   Acetyl-CoA + Tetradecanoyl-CoA (n-C14:0CoA) <=> 3-oxopalmitoyl-CoA(4-) + CoA  (cytosol)
   Genes: ECPA31_RS02800 or ECPA31_RS10395
   MetaNetX MNXR348

7. Acetyl Coenzyme A Acp Transacylase (ACOATA), EC 2.3.1.38
   acyl carrier protein + Acetyl-CoA <=> Acetyl-ACP + CoA  (cytosol)
   Genes: (ECPA31_RS17955 or ECPA31_RS18755) and ECPA31_RS17975
   MetaNetX MNXR35617

8. Butyrobetainyl-CoA conversion to crotonobetainyl-CoA (BBTCOAOX)
   gamma-butyrobetainyl-CoA + NAD+ <=> crotonobetainyl-CoA + H+ + NADH  (cytosol)

9. crotonobetainyl-CoA: carnitine CoA transferase (CRNCBCT), EC 2.8.3.21
   L-Carnitine + crotonobetainyl-CoA <=> L-Carnitinyl-CoA + crotonobetaine  (cytosol)
   Genes: ECPA31_RS24250
   MetaNetX MNXR94174

10. Malonyl Coenzyme A-Acp Transacylase (MCOATA), EC 2.3.1.85
   acyl carrier protein + Malonyl-CoA <=> CoA + Malonyl-[acyl-carrier protein]  (cytosol)
   Genes: ECPA31_RS29920 or ECPA31_RS18750 or ECPA31_RS17970
   MetaNetX MNXR35619